One subsystem of blankName (saracardoso/Metabolic_Models), a genome-scale metabolic model of Homo sapiens: 33 reactions and 47 genes.

reaction | equation | compartment | EC | gene rule | PMID
MAR01568 | acetaldehyde + H2O + NAD+ => acetate + 2 H+ + NADH | cytosol | 1.2.1.4, 1.2.1.5 | ALDH3B1 or ALDH3A1 or ALDH3B2 or ALDH1A3 | 11790142, 2060039, 2549038, 4387261, 8155713, 8328987 Closed in the default model.
MAR04087 | malate + NAD+ => CO2 + NADH + pyruvate | mitochondria | 1.1.1.38, 1.1.1.39 | ME2 or ME3 | 15989682, 16171388, 4407365, 4778267, 7757881, 8106447 Closed in the default model.
MAR04143 | ATP + HCO3- + pyruvate => ADP + H+ + OAA + Pi | mitochondria | 6.4.1.1 | PC | 12437512, 7918683
MAR04103 | GTP + OAA => CO2 + GDP + PEP | mitochondria | 4.1.1.32 | PCK2 | 11851336, 14505680, 728402, 8325643, 8645161
MAR04280 | H+ + NADH + pyruvate <=> L-lactate + NAD+ | mitochondria | 1.1.1.27 | LDHB or LDHA or UEVLD or LDHC or LDHAL6A or LDHAL6B | 12042361, 17045662, 7449128, 9927705, 18253497
MAR04089 | malate + NADP+ => CO2 + NADPH + pyruvate | cytosol | 1.1.1.38, 1.1.1.40 | RWDD2A or ME1 | 15989682, 16171388, 1935931, 4407365, 4778267, 7757881, 8106447 Closed in the default model.
MAR08512 | D-lactate + NAD+ <=> H+ + NADH + pyruvate | cytosol | 1.1.2.4 | LDHD | -
MAR04091 | malate + NADP+ => CO2 + NADPH + pyruvate | mitochondria | 1.1.1.38, 1.1.1.40 | ME2 or ME3 | 15989682, 16171388, 1935931, 4407365, 4778267, 7757881, 8106447 Closed in the default model.
MAR04093 | acetyl-CoA + H2O => acetate + CoA + H+ | cytosol | 3.1.2.1 | ACOT12 | 11322891, 12545200, 16951743, 34392, 6151837, 7696329 Closed in the default model.
MAR04095 | acetyl-CoA + H2O => acetate + CoA + H+ | mitochondria | 3.1.2.1 | ACOT12 | 11322891, 12545200, 16951743, 34392, 6151837, 7696329 Closed in the default model.
MAR04101 | GTP + OAA => CO2 + GDP + PEP | cytosol | 4.1.1.32 | PCK1 | 11851336, 14505680, 728402, 8325643, 8645161
MAR04193 | CDP + H+ + PEP => CTP + pyruvate | cytosol | 2.7.1.40 | PKM or PKLR | 1009117, 7154942 Closed in the default model.
MAR08498 | acetone + H+ + NADPH + O2 => H2O + hydroxyacetone + NADP+ | cytosol | - | CYP2E1 | - Closed in the default model.
MAR08499 | H+ + hydroxyacetone + NADPH + O2 => 2 H2O + methylglyoxal + NADP+ | cytosol | - | CYP2E1 | - Closed in the default model.
MAR03853 | GSH + methylglyoxal => (R)-S-lactoylglutathione | cytosol | 4.4.1.5 | GLO1 or GLOD4 | -
MAR03857 | (R)-S-lactoylglutathione + H2O => D-lactate + GSH + H+ | cytosol | 3.1.2.6 | HAGH or HAGHL | -
MAR03859 | D-lactate [cytosol] + 2 ferricytochrome C [mitochondria] => 2 ferrocytochrome C [mitochondria] + 2 H+ [cytosol] + pyruvate [cytosol] | several | 1.1.2.4 | LDHD or CYB5D1 | - Closed in the default model.
MAR08502 | (R)-S-lactoylglutathione + H+ + NADH <=> D-lactaldehyde + GSH + NAD+ | cytosol | 1.1.1.1 | ADHFE1 or ADH6 or ADH1A or ADH7 or ADH1B or ADH5 or ADH4 or ADH1C | -
MAR08504 | D-lactaldehyde + H2O + NAD+ => D-lactate + 2 H+ + NADH | cytosol | 1.2.1.3 | ALDH3A2 or ALDH2 or ALDH1B1 or ALDH9A1 or ALDH7A1 | - Closed in the default model.
MAR08509 | D-lactaldehyde + H+ + NADPH => NADP+ + propane-1,2-diol | cytosol | 1.1.1.21, 1.1.1.2 | AKR7A2 or AKR1B1 or AKR1A1 | -
MAR08507 | NAD+ + propane-1,2-diol => D-lactaldehyde + H+ + NADH | cytosol | - | ADHFE1 or ADH6 or PTGR3 or ADH1A or ADH7 or ADH1B or ADH5 or ADH4 or ADH1C | - Closed in the default model.
MAR08508 | NAD+ + propane-1,2-diol => H+ + lactaldehyde + NADH | cytosol | - | ADHFE1 or ADH6 or PTGR3 or ADH1A or ADH7 or ADH1B or ADH5 or ADH4 or ADH1C | - Closed in the default model.
MAR03855 | H+ + lactaldehyde + NADPH => NADP+ + propane-1,2-diol | cytosol | 1.1.1.21 | AKR1B1 or AKR1B10 | - Closed in the default model.
MAR08503 | H2O + lactaldehyde + NAD+ => 2 H+ + L-lactate + NADH | cytosol | 1.2.1.4, 1.2.1.5 | ALDH3B1 or ALDH3A2 or ALDH3A1 or ALDH3B2 or ALDH9A1 or ALDH7A1 or ALDH1A3 | - Closed in the default model.
MAR08514 | 2 ferricytochrome C [mitochondria] + L-lactate [cytosol] => 2 ferrocytochrome C [mitochondria] + 2 H+ [cytosol] + pyruvate [cytosol] | several | 1.1.2.4 | LDHD or CYB5D1 | - Closed in the default model.
MAR03854 | H+ + methylglyoxal + NADH => lactaldehyde + NAD+ | cytosol | 1.1.1.21 | AKR1B1 or AKR1B10 | - Closed in the default model.
MAR08497 | H+ + methylglyoxal + NADPH => hydroxyacetone + NADP+ | cytosol | 1.1.1.21, 1.1.1.2 | AKR7A2 or AKR1B1 or AKR1A1 | -
MAR08500 | H+ + hydroxyacetone + NADPH => NADP+ + propane-1,2-diol | cytosol | 1.1.1.21, 1.1.1.2 | AKR7A2 or AKR1B1 or AKR1A1 | -
MAR08501 | H+ + methylglyoxal + NADPH => D-lactaldehyde + NADP+ | cytosol | 1.1.1.79, 1.1.1.81 | GRHPR | -
MAR08506 | H2O + lactaldehyde + NAD+ => 2 H+ + L-lactate + NADH | mitochondria | 1.2.1.3 | ALDH3A2 or ALDH2 or ALDH1B1 or ALDH9A1 or ALDH7A1 | - Closed in the default model.
MAR08511 | (R)-S-lactoylglutathione + H2O => D-lactate + GSH + H+ | mitochondria | 3.1.2.6 | HAGH or HAGHL | -
MAR08516 | DHAP => methylglyoxal + Pi | cytosol | - | AUH | -
MAR08517 | GAP => methylglyoxal + Pi | cytosol | 4.2.3.3 | - | - Closed in the default model.

Genes: ALDH3B1, ALDH3A1, ALDH3B2, ALDH1A3, GLO1, GLOD4, AKR1B1, AKR1B10, HAGH, HAGHL, LDHD, CYB5D1, ME2, ME3, RWDD2A, ME1, ACOT12, PCK1, PCK2, PC, PKM, PKLR, AKR7A2, AKR1A1, CYP2E1, GRHPR, ADHFE1, ADH6, ADH1A, ADH7, ADH1B, ADH5, ADH4, ADH1C, ALDH3A2, ALDH9A1, ALDH7A1, ALDH2, ALDH1B1, PTGR3, AUH, LDHB, LDHA, UEVLD, LDHC, LDHAL6A, LDHAL6B

Subsystem: Pyruvate metabolism